1203593.0 (lanl/friendlyNets): Exchange and demand reactions
Organism: Veillonella sp. HPA0037
81 reactions.

Boundary reactions, extracellular space, both ways: H+; Fumarate; Nitrite; Succinate; L-methionine R-oxide; Pb; PPi; Putrescine; Salicin; L-Proline; Na+; Cd2+; Cbl; GLUM; D-Fructose; L-Glutamate; Cu2+; L-Leucine; D-Mannitol; Cys-Gly; NH3; Maltose; K+; Phosphate; L-Methionine; Zn2+; Sucrose; Dulcose; D-Methionine; L-Aspartate; N-Acetyl-D-glucosamine; L-Alanine; Gly-Cys; Ursin; Sorbitol; D-Alanine; L-Malate; D-Mannose; Fe2+; Ornithine; L-Lysine; Mn2+; Co2+; L-Methionine S-oxide; Cl-; 2-Oxoglutarate; Hg2+; D-Glucose; Nitrate; TRHL; D-Ribose; Mg; L-Isoleucine; BIOT; L-Ascorbate; Vitamin B12; Uracil; L-Glutamine; L-Valine; Calomide; Ala-Ala; Oxalate; Formate; H2O; fe3; O2; CO2.
Boundary reactions, cytosol, leaves the system: S-Adenosyl-4-methylthio-2-oxobutanoate; Biomass; glycogen(n-1).
Boundary reactions, extracellular space, enters the system: Thiamin; Ciliatine; Deoxyadenosine; Folate; GSH; HYXN; Ca2+; Dephospho-CoA; Glycogen; Deoxyguanosine; 1,2-Diacyl-sn-glycerol dioctadecanoyl.